Amino acids and related molecules in an organism or community that the file does not name
Subsystem of ML_bin_33_pep (JianfengLiu1/Biohydrogen_GEMs_iMeta), a genome-scale metabolic model of an organism or community that the file does not name. It holds 6 reactions and 4 genes.
The model file names no subsystems; reactions are grouped by the subsystem or pathway that their identifiers have in BiGG, VMH, KEGG or MetaCyc, so a group may be only a fragment of its pathway.

1. Arginase (ARGN_1), EC 3.5.3.1
   L-Arginine + H2O => L Ornithine + Urea  (cytosol)
   Rhea 20569, 20570; KEGG R00551; MetaNetX MNXR95945

2. Ornithine transaminase (ORNTA_1), EC 2.6.1.13
   2-Oxoglutarate + L Ornithine => L-Glutamate 5-semialdehyde + L-Glutamate  (cytosol)
   Genes: ML_bin_33_GM000879
   Rhea 25160, 25161; KEGG R00667; MetaNetX MNXR102220

3. Histidinol phosphate transaminase (HSTPTr), EC 2.6.1.9
   L-Glutamate + 3-(Imidazol-4-yl)-2-oxopropyl phosphate <=> 2-Oxoglutarate + L-Histidinol phosphate  (cytosol)
   Genes: ML_bin_33_GM000266
   Rhea 23744, 23745; KEGG R03243; MetaNetX MNXR95852

4. Imidazole glycerol 3 phosphate synthase (IG3PS_1), EC 2.4.2.-, 4.1.3.-
   L-Glutamine + 5-[(5-phospho-1-deoxyribulos-1-ylamino)methylideneamino]-1-(5-phosphoribosyl)imidazole-4-carboxamide => 5-Amino-1-(5-Phospho-D-ribosyl)imidazole-4-carboxamide + D-erythro-1-(Imidazol-4-yl)glycerol 3-phosphate + L-Glutamate + H+  (cytosol)
   Genes: ML_bin_33_GM001658
   Rhea 24793, 24794; KEGG R04558; MetaNetX MNXR100811

5. L amino acid ligase  L glycine L glycine (LAAL1)
   ATP + 2 Glycine => ADP + Glycylglycine + H+ + Phosphate  (cytosol)
   MetaNetX MNXR100956

6. 2 keto 4 methylthiobutyrate transamination (UNK5)
   2-keto-4-methylthiobutyrate + L-Aspartate => L-Methionine + Oxaloacetate  (cytosol)
   Genes: ML_bin_33_GM001661
   MetaNetX MNXR105129